One subsystem of AGORA2 Enterococcus faecalis CH19, a genome-scale metabolic model of Enterococcus faecalis CH19, version 2.01: 6 reactions and 7 genes.

1. Alanine glyoxylate aminotransferase (irreversible), EC 2.6.1.44
   L-alanine + glyoxylate => Glycine + Pyruvate  (cytosol)
   Genes: UCS_RS18005 and UCS_RS18005

2. Alanine Racemase, EC 5.1.1.1
   L-alanine <=> D-alanine  (cytosol)
   Genes: 1158627.3.838.peg

3. D-alanine--D-alanine ligase (EC 6.3.2.4)
   2 D-alanine + ATP => ADP + D-Alanyl-D-alanine + H+ + phosphate  (cytosol)

4. Argininosuccinate Lyase, EC 4.3.2.1
   N(omega)-(L-Arginino)succinate <=> L-arginine + Fumarate  (cytosol)
   Genes: 1158627.3.2050_25.peg

5. L-Asparagine Amidohydrolase / Cyanoamino Acid Metabolism / Nitrogen Metabolism Ec:3.5.1.1 Ec:3.5.1.38
   L-asparagine + H2O => L-aspartate + Ammonium  (cytosol)
   Genes: 1158627.3.1144_15.peg

6. Aspartate Transaminase, EC 2.6.1.1
   2-Oxoglutarate + L-aspartate <=> L-glutamate + Oxaloacetate  (cytosol)
   Genes: 1158627.3.161.peg or 1158627.3.2060.peg or 1158627.3.878.peg

Subsystem: Alanine and aspartate metabolism